De Novo Triacylglycerol Biosynthesis TG(16:0/22:5(7Z,10Z,13Z,16Z,19Z)/22:2(13Z,16Z)) (SMP0018210, PW019085)

Organism: Homo sapiens
Category: Metabolite Pathway / Metabolic

Summary:
A triglyceride (TG, triacylglycerol, TAG, or triacylglyceride) is an ester derived from glycerol and three fatty acids. Triglycerides are the main constituents of body fat in humans and other animals, as well as vegetable fat. They are also present in the blood to enable the bidirectional transference of adipose fat and blood glucose from the liver, and are a major component of human skin oils. (Wikipedia) De novo biosynthesis of triglycerides is also known as the phosphatidic acid pathway, and it is mainly associated with the liver and adipose tissue. All membrane-localized enzymes are coloured dark green in the image. First, dihydroxyacetone phosphate (or glycerone phosphate) from glycolysis is used by the cytosolic enzyme glycerol-3-phosphate dehydrogenase [NAD(+)] to synthesize sn-glycerol 3-phosphate. Second, the mitochondrial outer membrane enzyme glycerol-3-phosphate acyltransferase esterifies an acyl-group to the sn-1 position of sn-glycerol 3-phosphate to form 1-acyl-sn-glycerol 3-phosphate (lysophosphatidic acid or LPA). The next three steps are localized to the endoplasmic reticulum membrane. The enzyme 1-acyl-sn-glycerol-3-phosphate acyltransferase converts LPA into phosphatidic acid (1,2-diacyl-sn-glycerol 3-phosphate) by esterifying an acyl-group to the sn-2 position of the glycerol backbone. Next, magnesium-dependent phosphatidate phosphatase catalyzes the conversion of phosphatidic acid into diacylglycerol. Last, the enzyme diacylglycerol O-acyltransferase synthesizes triacylglycerol from diacylglycerol and a fatty acyl-CoA.

Proteins:
Glycerol-3-phosphate acyltransferase 1, mitochondrial (GPAM, Q9HCL2); Glycerol-3-phosphate dehydrogenase [NAD(+)], cytoplasmic (GPD1, P21695); 1-acyl-sn-glycerol-3-phosphate acyltransferase alpha (AGPAT1, Q99943); Diacylglycerol O-acyltransferase 1 (DGAT1, O75907); Phosphatidate phosphatase LPIN1 (LPIN1, Q14693)

Metabolites:
Clupanodonoyl-CoA; Coenzyme A; DG(16:0/22:5(7Z,10Z,13Z,16Z,19Z)/0:0); Dihydroxyacetone phosphate; Docosadienoyl-CoA; Glycerol 3-phosphate; Hydrogen Ion; LPA(16:0/0:0); NAD; NADH; PA(16:0/22:5(7Z,10Z,13Z,16Z,19Z)); Palmityl-CoA; Phosphate; TG(16:0/22:5(7Z,10Z,13Z,16Z,19Z)/22:2(13Z,16Z)); Water

Reactions and transport:
1. NADH + Dihydroxyacetone phosphate + Hydrogen Ion => NAD + Glycerol 3-phosphate; enzyme: Glycerol-3-phosphate dehydrogenase [NAD(+)], cytoplasmic (GPD1)
2. Palmityl-CoA + Glycerol 3-phosphate => Coenzyme A + LPA(16:0/0:0); enzyme: Glycerol-3-phosphate acyltransferase 1, mitochondrial (GPAM)
3. Clupanodonoyl-CoA + LPA(16:0/0:0) => Coenzyme A + PA(16:0/22:5(7Z,10Z,13Z,16Z,19Z)); enzyme: 1-acyl-sn-glycerol-3-phosphate acyltransferase alpha (AGPAT1)
4. PA(16:0/22:5(7Z,10Z,13Z,16Z,19Z)) + Water => DG(16:0/22:5(7Z,10Z,13Z,16Z,19Z)/0:0) + Phosphate; enzyme: Phosphatidate phosphatase LPIN1 (LPIN1)
5. DG(16:0/22:5(7Z,10Z,13Z,16Z,19Z)/0:0) + Docosadienoyl-CoA => Coenzyme A + TG(16:0/22:5(7Z,10Z,13Z,16Z,19Z)/22:2(13Z,16Z)); enzyme: Diacylglycerol O-acyltransferase 1 (DGAT1)

Linked pathways:
Glycolysis via Dihydroxyacetone phosphate

References:
PMID 18238778, PMID 21873652, PMID 16214399, PMID 8944226, PMID 24549054, PMID 7772607, PMID 14702039, PMID 17974005